One subsystem of Gut microbiome atlas model msp_0036, a genome-scale metabolic model of Bacteroides eggerthii (metagenomic species pangenome msp_0036): 20 reactions.
The model file names no subsystems; reactions are grouped by the subsystem or pathway that their identifiers have in BiGG, VMH, KEGG or MetaCyc, so a group may be only a fragment of its pathway.

1. ATP:oxaloacetate carboxy-lyase (transphosphorylating), EC 4.1.1.49
   ATP + Oxaloacetate + H+ -> ADP + CO2 + Phosphoenolpyruvate  (cytosol)

2. ATP:pyruvate O2-phosphotransferase, EC 2.7.1.40
   ADP + Phosphoenolpyruvate -> ATP + Pyruvate  (cytosol)

3. pyruvate:thiamin diphosphate acetaldehydetransferase, EC 1.2.4.1, 2.2.1.6, 4.1.1.1
   Pyruvate + TPP + H+ -> CO2 + 2-Hydroxyethyl-ThPP  (cytosol)

4. 2-(alpha-Hydroxyethyl)thiamine diphosphate:lipoamide, EC 1.2.4.1
   Lipoamide + 2-Hydroxyethyl-ThPP -> TPP + S-Acetyldihydrolipoamide  (cytosol)

5. acetyl-CoA:enzyme N6-(dihydrolipoyl)lysine S-acetyltransferase, EC 2.3.1.12
   Acetyl-CoA + Dihydrolipoamide <-> CoA + S-Acetyldihydrolipoamide  (cytosol)

6. (S)-Lactate:NAD+ oxidoreductase, EC 1.1.1.27
   NADH + Pyruvate + H+ -> NAD + L-Lactate  (cytosol)

7. pyruvate:ferredoxin 2-oxidoreductase (CoA-acetylating), EC 1.2.7.1
   CoA + Pyruvate + 2 Oxidizedferredoxin -> CO2 + Acetyl-CoA + 2 H+ + 2 Reducedferredoxin  (cytosol)

8. 2-Phospho-D-glycerate hydro-lyase, EC 4.2.1.11
   2-Phospho-D-glycerate <-> H2O + Phosphoenolpyruvate  (cytosol)

9. Ethanol:NAD+ oxidoreductase, EC 1.1.1.1, 1.1.1.71
   NAD + Ethanol <-> NADH + H+ + Acetaldehyde  (cytosol)

10. Acetaldehyde:NAD+ oxidoreductase, EC 1.2.1.3, 1.2.1.5
   H2O + NAD + Acetaldehyde -> NADH + Acetate + 2 H+  (cytosol)

11. Acetate:CoA ligase (AMP-forming), EC 6.2.1.1
   ATP + CoA + Acetate + H+ -> PPi + AMP + Acetyl-CoA  (cytosol)

12. alpha-D-Glucose 1-phosphate 1,6-phosphomutase, EC 5.4.2.2, 5.4.2.5
   Glucose-1-phosphate <-> D-glucose-6-phosphate  (cytosol)

13. alpha-D-Glucose 6-phosphate ketol-isomerase, EC 5.1.3.15, 5.3.1.9
   D-glucose-6-phosphate <-> beta-D-Glucose 6-phosphate  (cytosol)

14. beta-D-Glucose 6-phosphate ketol-isomerase, EC 5.3.1.9
   beta-D-Glucose 6-phosphate <-> D-fructose-6-phosphate  (cytosol)

15. D-Glyceraldehyde-3-phosphate ketol-isomerase, EC 5.3.1.1
   Glyceraldehyde3-phosphate <-> Glycerone-phosphate  (cytosol)

16. D-Glyceraldehyde-3-phosphate:NAD+ oxidoreductase(phosphorylating), EC 1.2.1.12, 1.2.1.13, 1.2.1.59
   NAD + Phosphate + Glyceraldehyde3-phosphate <-> NADH + 1,3-Bisphospho-D-glycerate  (cytosol)

17. ATP:3-phospho-D-glycerate 1-phosphotransferase, EC 2.7.2.3
   ADP + 1,3-Bisphospho-D-glycerate -> ATP + H+ + 3-Phosphoglycerate  (cytosol)

18. 2-Phospho-D-glycerate 2,3-phosphomutase, EC 5.4.2.1, 5.4.2.4
   2-Phospho-D-glycerate <-> 3-Phosphoglycerate  (cytosol)

19. alpha-D-Glucose 1-epimerase, EC 5.1.3.3
   D-Glucose <-> beta-D-Glucose  (cytosol)

20. ATP:D-glucose 6-phosphotransferase, EC 2.7.1.1, 2.7.1.2
   ATP + beta-D-Glucose -> ADP + beta-D-Glucose 6-phosphate  (cytosol)

Subsystem: Glycolysis / Gluconeogenesis